# Cardiolipin Biosynthesis CL(12:0/i-12:0/a-13:0/19:0) (SMP0267229)

Organism: Mus musculus
Category: Metabolite Pathway / Metabolic

## Summary
Cardiolipin (CL) is an important component of the inner mitochondrial membrane where it constitutes about 20% of the total lipid composition. It is essential for the optimal function of numerous enzymes that are involved in mitochondrial energy metabolism (Wikipedia). Cardiolipin biosynthesis occurs mainly in the mitochondria, but there also exists an alternative synthesis route for CDP-diacylglycerol that takes place in the endoplasmic reticulum. This second route may supplement this pathway. All membrane-localized enzymes are coloured dark green in the image. First, dihydroxyacetone phosphate (or glycerone phosphate) from glycolysis is used by the cytosolic enzyme glycerol-3-phosphate dehydrogenase [NAD(+)] to synthesize sn-glycerol 3-phosphate. Second, the mitochondrial outer membrane enzyme glycerol-3-phosphate acyltransferase esterifies an acyl-group to the sn-1 position of sn-glycerol 3-phosphate to form 1-acyl-sn-glycerol 3-phosphate (lysophosphatidic acid or LPA). Third, the enzyme 1-acyl-sn-glycerol-3-phosphate acyltransferase converts LPA into phosphatidic acid (PA or 1,2-diacyl-sn-glycerol 3-phosphate) by esterifying an acyl-group to the sn-2 position of the glycerol backbone. PA is then transferred to the inner mitochondrial membrane to continue cardiolipin synthesis. Fourth, magnesium-dependent phosphatidate cytidylyltransferase catalyzes the conversion of PA into CDP-diacylglycerol. Fifth, CDP-diacylglycerol--glycerol-3-phosphate 3-phosphatidyltransferase synthesizes phosphatidylglycerophosphate (PGP). Sixth, phosphatidylglycerophosphatase and protein-tyrosine phosphatase dephosphorylates PGP to form phosphatidylglycerol (PG). Last, cardiolipin synthase catalyzes the synthesis of cardiolipin by transferring a phosphatidyl group from a second CDP-diacylglycerol to PG. It requires a divalent metal cation cofactor.

## References
PMID 3027100, PMID 3755721, PMID 3015943, PMID 1721057, PMID 16682971, PMID 16141072